One subsystem of AGORA2 Streptococcus mutans 14D, a genome-scale metabolic model of Streptococcus mutans 14D, version 2.01: 8 reactions and 10 genes.

1. Erythrose 4-phosphate dehydrogenase, EC 1.2.1.72
   D-Erythrose 4-phosphate + H2O + NAD+ <-> 4-Phospho-D-erythronate + 2 H+ + NADH  (cytosol)
   Genes: 857113.3.430.peg

2. Erythronate 4-phosphate (4per) dehydrogenase, EC 1.1.1.290
   4-Phospho-D-erythronate + NAD+ <-> H+ + NADH + 2-Oxo-3-hydroxy-4-phosphobutanoate  (cytosol)
   Genes: 857113.3.588_4.peg

3. O-Phospho-4-hydroxy-L-threonine:2-oxoglutarate aminotransferase, EC 2.6.1.52
   L-glutamate + 2-Oxo-3-hydroxy-4-phosphobutanoate <-> 2-Oxoglutarate + O-Phospho-4-hydroxy-L-threonine  (cytosol)
   Genes: 857113.3.585.peg

4. 4-Hydroxy-L-threonine synthase, EC 4.2.3.1
   H2O + O-Phospho-4-hydroxy-L-threonine -> 4-Hydroxy-L-threonine + phosphate  (cytosol)
   Genes: thrC [WP_002269369.1] or SMU92_RS07290

5. Pyridoxine biosynthesis glutamine amidotransferase, EC 2.4.2.-
   Glyceraldehyde 3-phosphate + L-glutamine + D-ribulose 5-phosphate(2-) -> L-glutamate + 3 H2O + H+ + phosphate + Pyridoxal 5-phosphate  (cytosol)

6. Pyridoxamine Kinase, EC 2.7.1.35
   ATP + Pyridoxamine -> ADP + H+ + Pyridoxamine 5-phosphate  (cytosol)
   Genes: SMU92_RS05840 or (WP_002262830.1 or SMU92_RS05795)

7. Pyridoxal Kinase, EC 2.7.1.35
   ATP + Pyridoxal -> ADP + H+ + Pyridoxal 5-phosphate  (cytosol)
   Genes: 857113.3.438_12.peg or 857113.3.745_11.peg

8. Pyridoxine Kinase, EC 2.7.1.35
   ATP + Pyridoxine -> ADP + H+ + Pyridoxine 5-phosphate  (cytosol)
   Genes: SMU92_RS05840 or (SMU92_RS05795 or WP_002262830.1)

Subsystem: Vitamin B6 metabolism